One subsystem of 1958780.3 (emmamglass/ProbioticsAndWomensHealth), a genome-scale metabolic model of Clostridium merdae: 4 reactions and 4 genes.
The model file names no subsystems; reactions are grouped by the subsystem or pathway that their identifiers have in BiGG, VMH, KEGG or MetaCyc, so a group may be only a fragment of its pathway.
Gene identifiers with a prefix, such as pjd:Pjdr2_0681, appear to be sequence matches in KEGG and can belong to other species.

1. 2,4,6/3,5-pentahydroxycyclohexanone 2-isomerase, EC 5.3.99.-, 5.3.99.11
   (2R,3R,4S,5S,6R)-2,3,4,5,6-pentahydroxycyclohexanone ⇌ 2-Inosose  (cytosol)
   Genes: pjd:Pjdr2_0681

2. 2,4,6/3,5-Pentahydroxycyclohexanone hydro-lyase, EC 4.2.1.44
   2-Inosose → DKDI + H2O  (cytosol)
   Genes: slq:M495_12450

3. Scyllo-Inositol:Nad+ Oxidoreductase, EC 1.1.1.-, 1.1.1.370
   scyllo-Inositol + NAD ⇌ NADH + H+ + 2-Inosose  (cytosol)
   Genes: xyl:ET495_07535

4. 5-Deoxy-Glucuranate Isomerase, EC 5.3.1.-
   5-Deoxy glucuronic acid ⇌ DKH  (cytosol)
   Genes: abut:Ami103574_02585

Subsystem: Inositol phosphate metabolism